Glycolysis/gluconeogenesis in Clostridium sp ASF356
Subsystem of AGORA2 Clostridium sp ASF356, a genome-scale metabolic model of Clostridium sp ASF356, version 2.01. It holds 26 reactions and 27 genes.

1. 6-phospho-beta-glucosidase, EC 3.2.1.86
   H2O + Salicin 6-phosphate -> 2-(Hydroxymethyl)phenol + D-Glucose 6-phosphate  (cytosol)
   Genes: C820_RS03580 or C820_RS09020 or C820_RS09480

2. alpha-D-Glucose 6-phosphate ketol-isomerase, EC 5.3.1.9
   D-Glucose 6-phosphate <-> beta-D-glucose 6-phosphate  (cytosol)
   Genes: C820_RS06830

3. beta-D-Glucose 6-phosphate ketol-isomerase, EC 5.3.1.9
   beta-D-glucose 6-phosphate <-> D-Fructose 6-phosphate  (cytosol)
   Genes: C820_RS06830

4. Phosphofructokinase, EC 2.7.1.11
   ATP + D-Fructose 6-phosphate -> ADP + D-Fructose 1,6-bisphosphate + H+  (cytosol)
   Genes: C820_RS13825 or C820_RS09425 or C820_RS06340

5. Fructose-Bisphosphate Aldolase, EC 4.1.2.13
   D-Fructose 1,6-bisphosphate <-> Dihydroxyacetone phosphate + Glyceraldehyde 3-phosphate  (cytosol)
   Genes: C820_RS07790

6. Triose-Phosphate Isomerase, EC 5.3.1.1
   Dihydroxyacetone phosphate <-> Glyceraldehyde 3-phosphate  (cytosol)
   Genes: C820_RS00215 or C820_RS04975

7. Glyceraldehyde-3-Phosphate Dehydrogenase, EC 1.2.1.12, 1.2.1.59
   Glyceraldehyde 3-phosphate + NAD+ + phosphate <-> 3-Phospho-D-glyceroyl phosphate + H+ + NADH  (cytosol)
   Genes: C820_RS02070

8. Phosphoglycerate Kinase, EC 2.7.2.3
   3-Phospho-D-glycerate + ATP <-> 3-Phospho-D-glyceroyl phosphate + ADP  (cytosol)
   Genes: C820_RS04990

9. Fructose-Bisphosphatase, EC 3.1.3.11
   D-Fructose 1,6-bisphosphate + H2O -> D-Fructose 6-phosphate + phosphate  (cytosol)
   Genes: C820_RS13405

10. Glucose-6-Phosphate Isomerase, EC 5.3.1.9
   D-Glucose 6-phosphate <-> D-Fructose 6-phosphate  (cytosol)
   Genes: C820_RS06830

11. Salicin 6 phosphate glucohydrolase, EC 3.2.1.86
   H2O + Salicin 6-phosphate -> 2-(Hydroxymethyl)phenol + beta-D-glucose 6-phosphate  (cytosol)
   Genes: C820_RS09480 or C820_RS03580 or C820_RS09020

12. Arbutin 6-phosphate glucohydrolase, EC 3.2.1.86
   Arbutin 6-phosphate + H2O -> D-Glucose 6-phosphate + Hydroquinone  (cytosol)
   Genes: C820_RS03580 or C820_RS09020 or C820_RS09480

13. Arbutin 6-phosphate glucohydrolase, EC 3.2.1.86
   Arbutin 6-phosphate + H2O -> beta-D-glucose 6-phosphate + Hydroquinone  (cytosol)
   Genes: C820_RS03580 or C820_RS09020 or C820_RS09480

14. alcohol dehydrogenase (ethanol), EC 1.1.1.1, 1.1.1.71
   Ethanol + NAD+ <-> Acetaldehyde + H+ + NADH  (cytosol)
   Genes: C820_RS00620 or C820_RS08650 or C820_RS10915

15. 6-phospho-beta-glucosidase, EC 3.2.1.86
   6-Phospho-beta-D-glucosyl-(1,4)-D-glucose + H2O -> D-Glucose 6-phosphate + D-glucose  (cytosol)
   Genes: C820_RS09480 or C820_RS09020 or C820_RS03580

16. aldose 1-epimerase (glucose), reversible, EC 5.1.3.3
   beta D-glucose <-> D-glucose  (cytosol)
   Genes: C820_RS02080

17. Hexokinase (D-Glucose:ATP), EC 2.7.1.1, 2.7.1.2
   ATP + D-glucose -> ADP + D-Glucose 6-phosphate + H+  (cytosol)
   Genes: C820_RS01745

18. Enolase, EC 4.2.1.11
   D-Glycerate 2-phosphate <-> H2O + Phosphoenolpyruvate  (cytosol)
   Genes: C820_RS04960

19. Pyruvate Kinase, EC 2.7.1.40
   ADP + H+ + Phosphoenolpyruvate -> ATP + Pyruvate  (cytosol)
   Genes: C820_RS13820

20. L-Lactate Dehydrogenase, EC 1.1.1.27
   L-lactate + NAD+ <-> H+ + NADH + Pyruvate  (cytosol)
   Genes: C820_RS02385

21. Pyruvate,phosphate dikinase., EC 2.7.9.1
   ATP + phosphate + Pyruvate -> AMP + H+ + Phosphoenolpyruvate + Diphosphate  (cytosol)
   Genes: C820_RS11560

22. fructose-1-phosphate kinase, EC 2.7.1.56
   ATP + D-Fructose 1-phosphate -> ADP + D-Fructose 1,6-bisphosphate + H+  (cytosol)
   Genes: unknown gene and C820_RS01470

23. glucose-1-phosphate adenylyltransferase, EC 2.7.7.27
   ATP + D-Glucose 1-phosphate + H+ -> ADP alpha-D-glucoside(2-) + Diphosphate  (cytosol)
   Genes: unknown gene and (C820_RS05695 or C820_RS05690)

24. ATPD-glucose 6-phosphotransferase, EC 2.7.1.1
   ATP + beta D-glucose -> ADP + beta-D-glucose 6-phosphate + H+  (cytosol)
   Genes: C820_RS01745

25. Phosphofructokinase, EC 2.7.1.11
   ATP + D-Tagatose 6-phosphate -> ADP + H+ + D-Tagatose 1,6-biphosphate  (cytosol)
   Genes: (C820_RS01470 and unknown gene) or (C820_RS09425 or C820_RS06340 or C820_RS13825)

26. Phosphoglycerate Mutase, EC 5.4.2.1, 5.4.2.11, 5.4.2.12
   D-Glycerate 2-phosphate <-> 3-Phospho-D-glycerate  (cytosol)
   Genes: C820_RS04740 or C820_RS04970